Mismatch repair - Delftia sp. HK171
KEGG pathway dhk03430
Organism: Delftia sp. HK171 (Prokaryotes > Bacteria > Betaproteobacteria > Delftia)
Genes are placed on KEGG's reference pathway by orthology. The organism may not use every step.
Class: Genetic Information Processing > Replication and repair

[Genes]
* BO996_10630: DNA mismatch repair protein MutS [K03555]
* BO996_23665: DNA mismatch repair protein MutL [K03572]
* BO996_17160: DNA helicase UvrD [K03657; EC 5.6.2.4]
* BO996_24740: DNA helicase II [K03657; EC 5.6.2.4]
* BO996_15845: exodeoxyribonuclease I [K01141; EC 3.1.11.1]
* BO996_16135: exodeoxyribonuclease VII large subunit [K03601; EC 3.1.11.6]
* BO996_10450: exodeoxyribonuclease VII small subunit [K03602; EC 3.1.11.6]
* BO996_25135: single-stranded-DNA-specific exonuclease RecJ [K07462; EC 3.1.-.-]
* BO996_04155: single-stranded DNA-binding protein [K03111]
* BO996_15825: DNA polymerase III subunit alpha [K02337; EC 2.7.7.7]
* BO996_02980: DNA polymerase III subunit beta [K02338; EC 2.7.7.7]
* BO996_22455: DNA polymerase III, subunit gamma and tau [K02343; EC 2.7.7.7]
* BO996_03275: DNA polymerase III subunit delta [K02340; EC 2.7.7.7]
* BO996_15540: DNA polymerase III subunit delta' [K02341; EC 2.7.7.7]
* BO996_02505: DNA polymerase III subunit epsilon [K02342; EC 2.7.7.7]
* BO996_18270: DNA polymerase III subunit epsilon [K02342; EC 2.7.7.7]
* BO996_27975: DNA polymerase III subunit epsilon [K02342; EC 2.7.7.7]
* BO996_16045: DNA polymerase III subunit chi [K02339; EC 2.7.7.7]
* ligA (BO996_16245): DNA ligase (NAD(+)) LigA [K01972; EC 6.5.1.2]
